One subsystem of Path2Models BMID000000142514, a genome-scale metabolic model of Corynebacterium pseudotuberculosis 267: 3 reactions and 5 genes.
The model assigns no subsystems; reactions are grouped by the KEGG pathway of their KEGG reaction, so a group may be only a fragment of its pathway. Arrows are two-way because the pipeline did not curate directions.

reaction | equation | compartment | EC | gene rule | PMID
5,10-Methylenetetrahydrofolate:glycine hydroxymethyltransferase | (6R)-5,10-methylenetetrahydrofolate + H2O + glycine ⇌ L-serine + (6S)-5,6,7,8-tetrahydrofolate | intracellular | 2.1.2.1 | Cp267_0762 or Cp267_1497 | -
L-Asparagine amidohydrolase | NH4(+) + L-aspartate(1-) ⇌ L-asparagine zwitterion + H2O | intracellular | 3.5.1.1, 3.5.1.38, 3.5.5.4 | Cp267_0383 or Cp267_1438 or Cp267_1486 | -
L-aspartate:ammonia ligase (AMP-forming) | H(+) + diphosphate(3-) + AMP + L-asparagine zwitterion ⇌ NH4(+) + ATP + L-aspartate(1-) | intracellular | 6.3.1.1, 6.3.5.4 | Cp267_0383 or Cp267_1438 or Cp267_1486 | -

Genes: Cp267_0383, Cp267_1438, Cp267_1486, Cp267_0762, Cp267_1497

Subsystem: Cyanoamino acid metabolism